# De Novo Triacylglycerol Biosynthesis TG(i-22:0/a-25:0/i-12:0) (SMP0149123, PW150792)

Organism: Mus musculus
Category: Metabolite Pathway / Metabolic
Propagated by homology from PW042994

## Description
A triglyceride (TG, triacylglycerol, TAG, or triacylglyceride) is an ester derived from glycerol and three fatty acids. Triglycerides are the main constituents of body fat in humans and other animals, as well as vegetable fat. They are also present in the blood to enable the bidirectional transference of adipose fat and blood glucose from the liver, and are a major component of human skin oils. (Wikipedia) De novo biosynthesis of triglycerides is also known as the phosphatidic acid pathway, and it is mainly associated with the liver and adipose tissue. All membrane-localized enzymes are coloured dark green in the image. First, dihydroxyacetone phosphate (or glycerone phosphate) from glycolysis is used by the cytosolic enzyme glycerol-3-phosphate dehydrogenase [NAD(+)] to synthesize sn-glycerol 3-phosphate. Second, the mitochondrial outer membrane enzyme glycerol-3-phosphate acyltransferase esterifies an acyl-group to the sn-1 position of sn-glycerol 3-phosphate to form 1-acyl-sn-glycerol 3-phosphate (lysophosphatidic acid or LPA). The next three steps are localized to the endoplasmic reticulum membrane. The enzyme 1-acyl-sn-glycerol-3-phosphate acyltransferase converts LPA into phosphatidic acid (1,2-diacyl-sn-glycerol 3-phosphate) by esterifying an acyl-group to the sn-2 position of the glycerol backbone. Next, magnesium-dependent phosphatidate phosphatase catalyzes the conversion of phosphatidic acid into diacylglycerol. Last, the enzyme diacylglycerol O-acyltransferase synthesizes triacylglycerol from diacylglycerol and a fatty acyl-CoA.

## Proteins
Glycerol-3-phosphate dehydrogenase [NAD(+)], cytoplasmic (Gpd1, P13707)

## Metabolites
Anteisopentacosanoyl-CoA; Coenzyme A; DG(i-22:0/a-25:0/0:0); Dihydroxyacetone phosphate; Glycerol 3-phosphate; Hydrogen Ion; Isodocosanoyl-CoA; Isododecanoyl-CoA; LysoPA(i-22:0/0:0); NAD; NADH; PA(i-22:0/a-25:0); Phosphate; TG(i-22:0/a-25:0/i-12:0); Water

## Reactions among these elements
1. Dihydroxyacetone phosphate + NADH => Glycerol 3-phosphate + NAD; catalysed by Glycerol-3-phosphate dehydrogenase [NAD(+)], cytoplasmic (Gpd1)
2. Isodocosanoyl-CoA + Glycerol 3-phosphate => Coenzyme A + LysoPA(i-22:0/0:0); catalysed by Glycerol-3-phosphate acyltransferase (Gpam)
3. LysoPA(i-22:0/0:0) + Anteisopentacosanoyl-CoA => Coenzyme A + PA(i-22:0/a-25:0); catalysed by 1-Acyl-sn-glycerol-3-phosphate acyltransferase
4. PA(i-22:0/a-25:0) + Water => DG(i-22:0/a-25:0/0:0) + Phosphate; catalysed by Phosphatidate phosphatase
5. DG(i-22:0/a-25:0/0:0) + Isododecanoyl-CoA => TG(i-22:0/a-25:0/i-12:0) + Coenzyme A; catalysed by Diacylglycerol O-acyltransferase

## References
PMID 3027100, PMID 3755721, PMID 3015943, PMID 1721057, PMID 16682971, PMID 16141072, PMID 9299423, PMID 14656967, PMID 15367102, PMID 11792863, PMID 11138012, PMID 9789033